Cardiolipin Biosynthesis CL(10:0/14:0/15:0/22:0) (PW179151)

Organism: Homo sapiens
Category: Metabolic

Reactions among these elements:
1. Dihydroxyacetone phosphate + NADH => Glycerol 3-phosphate + NAD; enzyme: Glycerol-3-phosphate dehydrogenase [NAD(+)], cytoplasmic (GPD1)
2. Decanoyl-CoA + Glycerol 3-phosphate => Coenzyme A + LysoPA(10:0/0:0); enzyme: Glycerol-3-phosphate acyltransferase (GPAM), glycerol-3-phosphate acyltransferase
3. LysoPA(10:0/0:0) + Tetradecanoyl-CoA  => Coenzyme A + PA(10:0/14:0); enzyme: 1-Acyl-sn-glycerol-3-phosphate acyltransferase epsilon

Proteins:
Glycerol-3-phosphate dehydrogenase [NAD(+)], cytoplasmic (GPD1, P21695); 1-Acyl-sn-glycerol-3-phosphate acyltransferase epsilon (AGPAT5, Q9NUQ2); Phosphatidate cytidylyltransferase 2 (CDS2, O95674); CDP-diacylglycerol--glycerol-3-phosphate 3-phosphatidyltransferase, mitochondrial (PGS1, Q32NB8); Phosphatidylglycerophosphatase and protein-tyrosine phosphatase 1 (PTPMT1, Q8WUK0); Cardiolipin synthase (CRLS1, Q9UJA2); Glycerol-3-phosphate acyltransferase

Genes in the diagram:
GPAM

Metabolites:
CDP-DG(10:0/14:0); CDP-DG(15:0/22:0); Coenzyme A; Cytidine monophosphate; Cytidine triphosphate; Decanoyl-CoA; Dihydroxyacetone phosphate; Glycerol 3-phosphate; Hydrogen Ion; LysoPA(10:0/0:0); NAD; NADH; PA(10:0/14:0); PG(16:0/16:0); PGP(10:0/14:0); Phosphate; Pyrophosphate; Tetradecanoyl-CoA ; Water

Description:
Cardiolipin (CL) is an important component of the inner mitochondrial membrane where it constitutes about 20% of the total lipid composition. It is essential for the optimal function of numerous enzymes that are involved in mitochondrial energy metabolism (Wikipedia). Cardiolipin biosynthesis occurs mainly in the mitochondria, but there also exists an alternative synthesis route for CDP-diacylglycerol that takes place in the endoplasmic reticulum. This second route may supplement this pathway. All membrane-localized enzymes are coloured dark green in the image. First, dihydroxyacetone phosphate (or glycerone phosphate) from glycolysis is used by the cytosolic enzyme glycerol-3-phosphate dehydrogenase [NAD(+)] to synthesize sn-glycerol 3-phosphate. Second, the mitochondrial outer membrane enzyme glycerol-3-phosphate acyltransferase esterifies an acyl-group to the sn-1 position of sn-glycerol 3-phosphate to form 1-acyl-sn-glycerol 3-phosphate (lysophosphatidic acid or LPA). Third, the enzyme 1-acyl-sn-glycerol-3-phosphate acyltransferase converts LPA into phosphatidic acid (PA or 1,2-diacyl-sn-glycerol 3-phosphate) by esterifying an acyl-group to the sn-2 position of the glycerol backbone. PA is then transferred to the inner mitochondrial membrane to continue cardiolipin synthesis. Fourth, magnesium-dependent phosphatidate cytidylyltransferase catalyzes the conversion of PA into CDP-diacylglycerol. Fifth, CDP-diacylglycerol--glycerol-3-phosphate 3-phosphatidyltransferase synthesizes phosphatidylglycerophosphate (PGP). Sixth, phosphatidylglycerophosphatase and protein-tyrosine phosphatase dephosphorylates PGP to form phosphatidylglycerol (PG). Last, cardiolipin synthase catalyzes the synthesis of cardiolipin by transferring a phosphatidyl group from a second CDP-diacylglycerol to PG. It requires a divalent metal cation cofactor.

References:
PMID 16678169, PMID 21173190, PMID 22409430, PMID 16460752